# Homologous recombination - Streptococcus pneumoniae SPN034156 (serotype 3)
KEGG pathway spne03440
Organism: Streptococcus pneumoniae SPN034156 (serotype 3) (Prokaryotes > Bacteria > Bacilli > Streptococcus)
Genes are placed on KEGG's reference pathway by orthology. The organism may not use every step.
Class: Genetic Information Processing > Replication and repair

Homologous recombination (HR) is essential for the accurate repair of DNA double-strand breaks (DSBs), potentially lethal lesions. HR takes place in the late S-G2 phase of the cell cycle and involves the generation of a single-stranded region of DNA, followed by strand invasion, formation of a Holliday junction, DNA synthesis using the intact strand as a template, branch migration and resolution. It is investigated that RecA/Rad51 family proteins play a central role. The breast cancer susceptibility protein Brca2 and the RecQ helicase BLM (Bloom syndrome mutated) are tumor suppressors that maintain genome integrity, at least in part, through HR.

Genes:
- pnpA (SPN034156_15890): polyribonucleotide nucleotidyltransferase [K00962; EC 2.7.7.8]
- dnaC (SPN034156_10250): replicative DNA helicase [K02314; EC 5.6.2.3]
- dnaG (SPN034156_00710): DNA primase [K02316; EC 2.7.7.101]
- polA (SPN034156_11390): DNA polymerase I [K02335; EC 2.7.7.7]
- dnaE (SPN034156_18510): DNA polymerase III alpha subunit [K02337; EC 2.7.7.7]
- dnaN (SPN034156_10640): DNA polymerase III, beta chain [K02338; EC 2.7.7.7]
- SPN034156_17410: putative DNA polymerase III delta subunit [K02340; EC 2.7.7.7]
- holB (SPN034156_18860): putative DNA polymerase III, delta' subunit [K02341; EC 2.7.7.7]
- SPN034156_10810: Exonuclease [K02342; EC 2.7.7.7]
- SPN034156_19380: putative exonuclease [K02342; EC 2.7.7.7]
- dnaH (SPN034156_18240): DNA polymerase III subunit gamma\/tau [K02343; EC 2.7.7.7]
- SPN034156_07560: putative single stranded DNA-binding protein [K03111]
- dnaB (SPN034156_05930): replication initiation and membrane attachment protein [K03346]
- ruvA (SPN034156_12640): holliday junction DNA helicase RuvA [K03550]
- ruvB (SPN034156_13350): Holliday junction DNA helicase, subunit B [K03551; EC 5.6.2.4]
- recA (SPN034156_07890): recombination protein RecA [K03553]
- SPN034156_14450: conserved hypothetical protein [K03581; EC 3.1.11.5]
- recO (SPN034156_11430): DNA repair protein RecO (recombination protein O) [K03584]
- recF (SPN034156_10490): DNA replication and repair protein RecF [K03629]
- recN (SPN034156_01650): DNA repair protein RecN (Recombination protein N) [K03631]
- recG (SPN034156_05780): ATP-dependent DNA helicase [K03655; EC 5.6.2.4]
- pcrA (SPN034156_00850): putative ATP-dependent DNA helicase [K03657; EC 5.6.2.4]
- recU (SPN034156_14220): recombination protein U [K03700]
- polC (SPN034156_13480): DNA polymerase III PolC-type [K03763; EC 2.7.7.7]
- priA (SPN034156_06150): putative primosomal protein N' [K04066; EC 5.6.2.4]
- recR (SPN034156_05560): recombination protein RecR [K06187]
- dnaI (SPN034156_05920): primosomal protein DnaI [K11144]
- addA (SPN034156_01250): putative ATP-dependent exonuclease subunit A [K16898; EC 5.6.2.4, 3.1.-.-]
- addB (SPN034156_01240): putative ATP-dependent exonuclease subunit B [K16899; EC 5.6.2.4, 3.1.-.-]
